A KEGG organism pathway
Organism: Flavobacterium sp. CLA17 (Prokaryotes > Bacteria > Bacteroidota > Flavobacterium)
The steps and any description are KEGG's general ones. This genome's genes are matched to them by orthology.
Only part of this genome's gene assignments is listed here.

Genes
  ruvC (HAV12_022035): crossover junction endodeoxyribonuclease RuvC [K01159; EC 3.1.21.10]
  dnaB (HAV12_005550): replicative DNA helicase [K02314; EC 5.6.2.3]
  dnaG (HAV12_019930): DNA primase [K02316; EC 2.7.7.101]
  polA (HAV12_020850): DNA polymerase I [K02335; EC 2.7.7.7]
  HAV12_018735: DNA polymerase III subunit alpha [K02337; EC 2.7.7.7]
  dnaN (HAV12_011355): DNA polymerase III subunit beta [K02338; EC 2.7.7.7]
  holA (HAV12_012530): DNA polymerase III subunit delta [K02340; EC 2.7.7.7]
  dnaX (HAV12_008270): DNA polymerase III subunit gamma/tau [K02343; EC 2.7.7.7]
  ruvB (HAV12_020695): holliday junction DNA helicase RuvB [K03551; EC 5.6.2.4]
  recA (HAV12_001080): recombination protein RecA [K03553]
  recO (HAV12_002255): DNA repair protein RecO (recombination protein O) [K03584]
  recF (HAV12_004815): DNA replication and repair protein RecF [K03629]
  recN (HAV12_015465): DNA repair protein RecN (Recombination protein N) [K03631]
  recG (HAV12_012635): ATP-dependent DNA helicase RecG [K03655; EC 5.6.2.4]
  priA (HAV12_015565): primosomal protein N' (replication factor Y) (superfamily II helicase) [K04066; EC 5.6.2.4]
  recJ (HAV12_002840): single-stranded-DNA-specific exonuclease [K07462; EC 3.1.-.-]

The pathway described above: Homologous recombination - Flavobacterium sp. CLA17
KEGG pathway flav03440
Class: Genetic Information Processing > Replication and repair
